One subsystem of SRR22360839_bin.3 (ParkinsonLab/Chicken_microbiome), a genome-scale metabolic model of an organism or community that the file does not name: 3 reactions and 2 genes.

- H2O + NAD -> 2 H+ + AMP + Nicotinamide ribonucleotide in the cytosol. NAD+ phosphohydrolase (EC 3.6.1.23, 3.6.1.9, 3.6.1.19), encoded by k141_14681_1220_474.
- H2O + Nicotinamide ribonucleotide -> NH3 + Nicotinate ribonucleotide in the cytosol. Nicotinamide-D-ribonucleotide amidohydrolase (EC 3.5.1.42), encoded by k141_116350_179_1405.
- H2O + Deamido-NAD -> 2 H+ + AMP + Nicotinate ribonucleotide in the cytosol. Deamino-NAD+ nucleotidohydrolase (EC 3.6.1.23, 3.6.1.9, 3.6.1.19), encoded by k141_14681_1220_474.

Subsystem: NAD salvage pathway II (PNC IV cycle)